Phosphotransferase system (PTS) - Chlamydia muridarum Nigg3 clone G0.1.1
KEGG pathway cmm02060
Organism: Chlamydia muridarum Nigg3 clone G0.1.1 (Prokaryotes > Bacteria > Chlamydiota > Chlamydia)
Derived from the reference map by orthology, which does not show that the pathway is active here.
Only part of this genome's gene assignments is listed here.
Class: Environmental Information Processing > Membrane transport

The phosphoenolpyruvate (PEP)-dependent phosphotransferase system (PTS) is a major mechanism used by bacteria for uptake of carbohydrates, particularly hexoses, hexitols, and disaccharides, where the source of energy is from PEP. The PTS consists of two general components, enzyme I (EI) and histidine phosphocarrier protein (HPr), and of membrane-bound sugar specific permeases (enzymes II). Each enzyme II (EII) complex consists of one or two hydrophobic integral membrane domains (domains C and D) and two hydrophilic domains (domains A and B). EII complexes may exist as distinct proteins or as a single multidomain protein. The PTS catalyzes the uptake of carbohydrates and their conversion into their respective phosphoesters during transport. There are four successive phosphoryl transfers in the PTS. Initial autophosphorylation of EI, using PEP as a substrate, is followed by transfer of the phosphoryl group from EI to HPr. EIIA catalyzes the self-phosphoryl transfer from HPr after which the phosphoryl group is transferred to histidine or cysteine residues of EIIB. The sugar is transported through the membrane-bound EIIC and is phosphorylated by the appropriate sugar-specific EIIB.

## Genes
NC80_03090: phosphoenolpyruvate-protein phosphotransferase [K08483; EC 2.7.3.9]
